Cardiolipin Biosynthesis CL(i-15:0/i-19:0/23:0/24:0) (SMP0578143, PW613141)

Organism: Bos taurus
Category: Metabolite Pathway / Metabolic
Propagated by homology from SMP0475150

Summary
Cardiolipin (CL) is an important component of the inner mitochondrial membrane where it constitutes about 20% of the total lipid composition. It is essential for the optimal function of numerous enzymes that are involved in mitochondrial energy metabolism (Wikipedia). Cardiolipin biosynthesis occurs mainly in the mitochondria, but there also exists an alternative synthesis route for CDP-diacylglycerol that takes place in the endoplasmic reticulum. This second route may supplement this pathway. All membrane-localized enzymes are coloured dark green in the image. First, dihydroxyacetone phosphate (or glycerone phosphate) from glycolysis is used by the cytosolic enzyme glycerol-3-phosphate dehydrogenase [NAD(+)] to synthesize sn-glycerol 3-phosphate. Second, the mitochondrial outer membrane enzyme glycerol-3-phosphate acyltransferase esterifies an acyl-group to the sn-1 position of sn-glycerol 3-phosphate to form 1-acyl-sn-glycerol 3-phosphate (lysophosphatidic acid or LPA). Third, the enzyme 1-acyl-sn-glycerol-3-phosphate acyltransferase converts LPA into phosphatidic acid (PA or 1,2-diacyl-sn-glycerol 3-phosphate) by esterifying an acyl-group to the sn-2 position of the glycerol backbone. PA is then transferred to the inner mitochondrial membrane to continue cardiolipin synthesis. Fourth, magnesium-dependent phosphatidate cytidylyltransferase catalyzes the conversion of PA into CDP-diacylglycerol. Fifth, CDP-diacylglycerol--glycerol-3-phosphate 3-phosphatidyltransferase synthesizes phosphatidylglycerophosphate (PGP). Sixth, phosphatidylglycerophosphatase and protein-tyrosine phosphatase dephosphorylates PGP to form phosphatidylglycerol (PG). Last, cardiolipin synthase catalyzes the synthesis of cardiolipin by transferring a phosphatidyl group from a second CDP-diacylglycerol to PG. It requires a divalent metal cation cofactor.

Proteins
Glycerol-3-phosphate dehydrogenase [NAD(+)], cytoplasmic (GPD1, Q5EA88); Glycerol-3-phosphate dehydrogenase [NAD(+)], cytoplasmic (GPD1, Q2HJE6); Phosphatidate cytidylyltransferase 2 (CDS2, A0JNC1); CDP-diacylglycerol--glycerol-3-phosphate 3-phosphatidyltransferase, mitochondrial (PGS1, Q2KJ28); Glycerol-3-phosphate acyltransferase; 1-Acyl-sn-glycerol-3-phosphate acyltransferase epsilon; Phosphatidylglycerophosphatase and protein-tyrosine phosphatase 1; Cardiolipin synthase

Genes in the diagram
GPAM, AGPAT4, PTPMT1, CRLS1

Metabolites
CDP-DG(i-15:0/i-19:0); Coenzyme A; Cytidine monophosphate; Cytidine triphosphate; Dihydroxyacetone phosphate; Glycerol 3-phosphate; Hydrogen Ion; Isononadecanoyl-CoA; Isopentadecanoyl-CoA; LysoPA(i-15:0/0:0); NAD; NADH; PG(16:0/16:0); Phosphate; Pyrophosphate; Water

Reactions among these elements
1. Dihydroxyacetone phosphate + NADH => Glycerol 3-phosphate + NAD; catalysed by Glycerol-3-phosphate dehydrogenase [NAD(+)], cytoplasmic (GPD1)
2. Isopentadecanoyl-CoA + Glycerol 3-phosphate => Coenzyme A + LysoPA(i-15:0/0:0); catalysed by Glycerol-3-phosphate acyltransferase

References
PMID 16305752, PMID 16276094, PMID 19393038